One subsystem of AGORA2 Escherichia coli DEC10B, a genome-scale metabolic model of Escherichia coli DEC10B, version 2.01: 15 reactions and 18 genes.

- D-ribulose 5-phosphate(2-) -> 3,4-dihydroxy-2-butanone 4-phosphate + Formate + H+ in the cytosol. 3,4-Dihydroxy-2-butanone-4-phosphate synthase (EC 4.1.99.12), encoded by 868181.3.4514_6.peg.
- 4-(1-D-Ribitylamino)-5-aminouracil + 3,4-dihydroxy-2-butanone 4-phosphate -> 6,7-Dimethyl-8-(1-D-ribityl)lumazine + 2 H2O + phosphate in the cytosol. riboflavin synthase (EC 2.5.1.9), encoded by 868181.3.737_8.peg.
- 2 6,7-Dimethyl-8-(1-D-ribityl)lumazine -> 4-(1-D-Ribitylamino)-5-aminouracil + Riboflavin in the cytosol. riboflavin synthase (EC 2.5.1.9), encoded by 868181.3.2698_10.peg.
- CTP + Riboflavin <-> CDP + FMN + H+ in the cytosol. CTP:riboflavin 5-phosphotransferase, encoded by WP_001297158.1.
- ATP + FMN + H+ -> FAD + Diphosphate in the cytosol. FMN Adenylyltransferase (EC 2.7.7.2), encoded by 868181.3.298_17_19.peg.
- FMN + H+ + NADH -> Reduced FMN + NAD+ in the cytosol. FMN reductase (EC 1.5.1.29), encoded by BE88_RS07505 or WP_001028095.1.
- ATP + Riboflavin -> ADP + FMN + H+ in the cytosol. Riboflavin Kinase (EC 2.7.1.26), encoded by 868181.3.298_17_19.peg.
- 2,5-Diamino-6-(ribosylamino)-4-(3H)-pyrimidinone 5-phosphate + H2O + H+ -> 5-Amino-6-(5-phosphoribosylamino)uracil + Ammonium in the cytosol. diaminohydroxyphosphoribosylaminopryrimidine deaminase (25drapp) (EC 3.5.4.26), encoded by 868181.3.736_2_5.peg.
- 5-Amino-6-(5-phosphoribosylamino)uracil + H+ + NADPH -> 5-Amino-6-(5-phosphoribitylamino)uracil + NADP+ in the cytosol. 5-amino-6-(5-phosphoribosylamino)uracil reductase (EC 1.1.1.193), encoded by 868181.3.736_2_5.peg.
- 5-Amino-6-(5-phosphoribitylamino)uracil + H2O -> 4-(1-D-Ribitylamino)-5-aminouracil + phosphate in the cytosol. pyrimidine phosphatase (EC 3.1.3.-), no gene assigned.
- 4 Fe2+ + 4 H+ + O2 -> 4 Fe3+ + 2 H2O in the cytosol. Ferroxidase (EC 1.16.3.1), encoded by BE88_RS06580.
- GTP + 3 H2O -> 2,5-Diamino-6-hydroxy-4-(5-phosphoribosylamino)-pyrimidine + Formate + 2 H+ + Diphosphate in the cytosol. GTP cyclohydrolase II (EC 3.5.4.25), encoded by 868181.3.2267.peg.
- 2,5-Diamino-6-hydroxy-4-(5-phosphoribosylamino)-pyrimidine + H2O + H+ -> 5-Amino-6-(5-phosphoribosylamino)uracil + Ammonium in the cytosol. diaminohydroxyphosphoribosylaminopyrimidine deaminase (EC 3.5.4.26), encoded by (BE88_RS03745 and BE88_RS03745) or (BE88_RS21435 or WP_001307382.1).
- ATP + GTP -> AMP + Guanosine 3-diphosphate 5-triphosphate + H+ in the cytosol. GTP diphosphokinase (EC 2.7.6.5), encoded by BE88_RS20800 or BE88_RS26245 or WP_000226815.1.
- H2O + NMN -> phosphate + N-Ribosylnicotinamide in the cytosol. 5-Nucleotidase (dTMP) (EC 3.1.3.35, 3.1.3.5, 3.1.3.89), encoded by BE88_RS04090 or BE88_RS27595.

Subsystem: Vitamin B2 metabolism